Biosynthesis of amino acids - Ectothiorhodospira sp. BSL-9
KEGG pathway ebs01230
Organism: Ectothiorhodospira sp. BSL-9 (Prokaryotes > Bacteria > other Gammaproteobacteria > Ectothiorhodospira)
Derived from the reference map by orthology, which does not show that the pathway is active here.
Only part of this genome's gene assignments is listed here.
Class: Pathway map

This map presents a modular architecture of the biosynthesis pathways of twenty amino acids, which may be viewed as consisting of the core part and its extensions. The core part is the KEGG module for conversion of three-carbon compounds from glyceraldehyde-3P to pyruvate, together with the pathways around serine and glycine. This KEGG module is the most conserved one in the KEGG MODULE database and is found in almost all the completely sequenced genomes. The extensions are the pathways containing the reaction modules RM001, RM033, RM032, and RM002 for biosynthesis of branched-chain amino acids (left) and basic amino acids (bottom), and the pathways for biosynthesis of histidine and aromatic amino acids (top right). It is interesting to note that the so-called essential amino acids that cannot be synthesized in human and other organisms generally appear in these extensions. Furthermore, the bottom extension of basic amino acids appears to be most divergent containing multiple pathways for lysine biosynthesis and multiple gene sets for arginine biosynthesis.

Valine/isoleucine biosynthesis, pyruvate => valine / 2-oxobutanoate => isoleucine (module M00019, complete in this genome):
1. Pyruvate => (S)-2-Acetolactate. (S)-2-Acetolactate + CO2 <=> 2 Pyruvate (R00226, EC 2.2.1.6). Catalysed by acetolactate synthase I/II/III large subunit: ECTOBSL9_0208, ECTOBSL9_1260; acetolactate synthase I/III small subunit: ECTOBSL9_0207; acetolactate synthase II small subunit: ECTOBSL9_1261.
2. (S)-2-Acetolactate <=> 3-Hydroxy-3-methyl-2-oxobutanoic acid (R05071, EC 1.1.1.86). Catalysed by ketol-acid reductoisomerase: ECTOBSL9_0206.
3. 3-Hydroxy-3-methyl-2-oxobutanoic acid => (R)-2,3-Dihydroxy-3-methylbutanoate. (R)-2,3-Dihydroxy-3-methylbutanoate + NADP+ <=> 3-Hydroxy-3-methyl-2-oxobutanoic acid + NADPH + H+ (R04440, EC 1.1.1.86). Catalysed by ketol-acid reductoisomerase: ECTOBSL9_0206.
Alternative to steps 2-3: (S)-2-Acetolactate => (R)-2,3-Dihydroxy-3-methylbutanoate. (R)-2,3-Dihydroxy-3-methylbutanoate + NADP+ <=> (S)-2-Acetolactate + NADPH + H+ (R04439, EC 1.1.1.86). Catalysed by ketol-acid reductoisomerase: ECTOBSL9_0206.
4. (R)-2,3-Dihydroxy-3-methylbutanoate => 3-Methyl-2-oxobutanoic acid. (R)-2,3-Dihydroxy-3-methylbutanoate <=> 3-Methyl-2-oxobutanoic acid + H2O (R04441, EC 4.2.1.9). Catalysed by dihydroxy-acid dehydratase: ECTOBSL9_0494.
5. 3-Methyl-2-oxobutanoic acid <=> L-Valine. L-Valine + 2-Oxoglutarate <=> 3-Methyl-2-oxobutanoic acid + L-Glutamate (R01214, EC 2.6.1.42). Catalysed by branched-chain amino acid aminotransferase: ECTOBSL9_0480.
6. New starting compound: 2-Oxobutanoate => (S)-2-Aceto-2-hydroxybutanoate. Pyruvate + 2-Oxobutanoate <=> (S)-2-Aceto-2-hydroxybutanoate + CO2 (R08648, EC 2.2.1.6). Catalysed by acetolactate synthase I/II/III large subunit: ECTOBSL9_0208, ECTOBSL9_1260; acetolactate synthase I/III small subunit: ECTOBSL9_0207; acetolactate synthase II small subunit: ECTOBSL9_1261.
7. (S)-2-Aceto-2-hydroxybutanoate <=> (R)-3-Hydroxy-3-methyl-2-oxopentanoate (R05069, EC 1.1.1.86). Catalysed by ketol-acid reductoisomerase: ECTOBSL9_0206.
8. (R)-3-Hydroxy-3-methyl-2-oxopentanoate => (R)-2,3-Dihydroxy-3-methylpentanoate. (R)-2,3-Dihydroxy-3-methylpentanoate + NADP+ <=> (R)-3-Hydroxy-3-methyl-2-oxopentanoate + NADPH + H+ (R05068, EC 1.1.1.86). Catalysed by ketol-acid reductoisomerase: ECTOBSL9_0206.
9. (R)-2,3-Dihydroxy-3-methylpentanoate => (S)-3-Methyl-2-oxopentanoic acid. (R)-2,3-Dihydroxy-3-methylpentanoate <=> (S)-3-Methyl-2-oxopentanoic acid + H2O (R05070, EC 4.2.1.9). Catalysed by dihydroxy-acid dehydratase: ECTOBSL9_0494.
10. (S)-3-Methyl-2-oxopentanoic acid <=> L-Isoleucine. L-Isoleucine + 2-Oxoglutarate <=> (S)-3-Methyl-2-oxopentanoic acid + L-Glutamate (R02199, EC 2.6.1.42). Catalysed by branched-chain amino acid aminotransferase: ECTOBSL9_0480.

Histidine biosynthesis, PRPP => histidine (module M00026, complete in this genome):
1. 5-Phospho-alpha-D-ribose 1-diphosphate => 1-(5-Phospho-D-ribosyl)-ATP. 1-(5-Phospho-D-ribosyl)-ATP + Diphosphate <=> ATP + 5-Phospho-alpha-D-ribose 1-diphosphate (R01071, EC 2.4.2.17). Catalysed by ATP phosphoribosyltransferase: hisG (ECTOBSL9_0435); ATP phosphoribosyltransferase regulatory subunit: hisZ (ECTOBSL9_1923).
2. 1-(5-Phospho-D-ribosyl)-ATP => Phosphoribosyl-AMP. 1-(5-Phospho-D-ribosyl)-ATP + H2O <=> Phosphoribosyl-AMP + Diphosphate (R04035, EC 3.6.1.31). Catalysed by phosphoribosyl-ATP pyrophosphohydrolase: ECTOBSL9_0817.
3. Phosphoribosyl-AMP => 5-(5-Phospho-D-ribosylaminoformimino)-1-(5-phosphoribosyl)-imidazole-4-carboxamide. Phosphoribosyl-AMP + H2O <=> 5-(5-Phospho-D-ribosylaminoformimino)-1-(5-phosphoribosyl)-imidazole-4-carboxamide (R04037, EC 3.5.4.19). Catalysed by phosphoribosyl-AMP cyclohydrolase: hisI (ECTOBSL9_0818).
4. 5-(5-Phospho-D-ribosylaminoformimino)-1-(5-phosphoribosyl)-imidazole-4-carboxamide <=> N-(5'-Phospho-D-1'-ribulosylformimino)-5-amino-1-(5''-phospho-D-ribosyl)-4-imidazolecarboxamide (R04640, EC 5.3.1.16). Catalysed by phosphoribosylformimino-5-aminoimidazole carboxamide ribotide isomerase: ECTOBSL9_0820.
5. N-(5'-Phospho-D-1'-ribulosylformimino)-5-amino-1-(5''-phospho-D-ribosyl)-4-imidazolecarboxamide => D-erythro-1-(Imidazol-4-yl)glycerol 3-phosphate. N-(5'-Phospho-D-1'-ribulosylformimino)-5-amino-1-(5''-phospho-D-ribosyl)-4-imidazolecarboxamide + L-Glutamine <=> D-erythro-1-(Imidazol-4-yl)glycerol 3-phosphate + 1-(5'-Phosphoribosyl)-5-amino-4-imidazolecarboxamide + L-Glutamate (R04558, EC 4.3.2.10). Catalysed by imidazole glycerol-phosphate synthase subunit HisF: ECTOBSL9_0819; imidazole glycerol-phosphate synthase subunit HisH: hisH (ECTOBSL9_0821).
6. D-erythro-1-(Imidazol-4-yl)glycerol 3-phosphate => 3-(Imidazol-4-yl)-2-oxopropyl phosphate. D-erythro-1-(Imidazol-4-yl)glycerol 3-phosphate <=> 3-(Imidazol-4-yl)-2-oxopropyl phosphate + H2O (R03457, EC 4.2.1.19). Catalysed by imidazoleglycerol-phosphate dehydratase: ECTOBSL9_0822.
7. 3-(Imidazol-4-yl)-2-oxopropyl phosphate => L-Histidinol phosphate. L-Histidinol phosphate + 2-Oxoglutarate <=> 3-(Imidazol-4-yl)-2-oxopropyl phosphate + L-Glutamate (R03243, EC 2.6.1.9). Catalysed by histidinol-phosphate aminotransferase: ECTOBSL9_0432, ECTOBSL9_2959.
8. L-Histidinol phosphate => L-Histidinol. L-Histidinol phosphate + H2O <=> L-Histidinol + Orthophosphate (R03013, EC 3.1.3.15). Catalysed by histidinol-phosphatase: ECTOBSL9_1483.
9. L-Histidinol => L-Histidinal. L-Histidinol + NAD+ <=> L-Histidinal + NADH + H+ (R03012, EC 1.1.1.23). Catalysed by histidinol dehydrogenase: ECTOBSL9_0433.
10. L-Histidinal => L-Histidine. L-Histidinal + H2O + NAD+ <=> L-Histidine + NADH + H+ (R01163, EC 1.1.1.23). Catalysed by histidinol dehydrogenase: ECTOBSL9_0433.

Shikimate pathway, phosphoenolpyruvate + erythrose-4P => chorismate (module M00022, complete in this genome):
1. Phosphoenolpyruvate + D-Erythrose 4-phosphate => 2-Dehydro-3-deoxy-D-arabino-heptonate 7-phosphate. Phosphoenolpyruvate + D-Erythrose 4-phosphate + H2O <=> 2-Dehydro-3-deoxy-D-arabino-heptonate 7-phosphate + Orthophosphate (R01826, EC 2.5.1.54). Catalysed by 3-deoxy-7-phosphoheptulonate synthase: ECTOBSL9_0434, ECTOBSL9_1534.
2. 2-Dehydro-3-deoxy-D-arabino-heptonate 7-phosphate => 3-Dehydroquinate. 2-Dehydro-3-deoxy-D-arabino-heptonate 7-phosphate <=> 3-Dehydroquinate + Orthophosphate (R03083, EC 4.2.3.4). Catalysed by 3-dehydroquinate synthase: ECTOBSL9_1409.
3. 3-Dehydroquinate => 3-Dehydroshikimate. 3-Dehydroquinate <=> 3-Dehydroshikimate + H2O (R03084, EC 4.2.1.10). Catalysed by 3-dehydroquinate dehydratase II: ECTOBSL9_1466.
4. 3-Dehydroshikimate => Shikimate. Shikimate + NADP+ <=> 3-Dehydroshikimate + NADPH + H+ (R02413, EC 1.1.1.25). Catalysed by shikimate dehydrogenase: aroE (ECTOBSL9_1017).
5. Shikimate => Shikimate 3-phosphate. ATP + Shikimate <=> ADP + Shikimate 3-phosphate (R02412, EC 2.7.1.71). Catalysed by shikimate kinase: aroK (ECTOBSL9_1410).
6. Shikimate 3-phosphate => 5-O-(1-Carboxyvinyl)-3-phosphoshikimate. Phosphoenolpyruvate + Shikimate 3-phosphate <=> Orthophosphate + 5-O-(1-Carboxyvinyl)-3-phosphoshikimate (R03460, EC 2.5.1.19). Catalysed by 3-phosphoshikimate 1-carboxyvinyltransferase: ECTOBSL9_2957.
7. 5-O-(1-Carboxyvinyl)-3-phosphoshikimate => Chorismate. 5-O-(1-Carboxyvinyl)-3-phosphoshikimate <=> Chorismate + Orthophosphate (R01714, EC 4.2.3.5). Catalysed by chorismate synthase: ECTOBSL9_2063.

Tryptophan biosynthesis, chorismate => tryptophan (module M00023, complete in this genome):
1. Chorismate => Anthranilate. Chorismate + Ammonia <=> Anthranilate + Pyruvate + H2O (R00985, EC 4.1.3.27). Catalysed by anthranilate synthase component I: ECTOBSL9_0771; anthranilate synthase component II: ECTOBSL9_0765. Alternatively: Chorismate + L-Glutamine <=> Anthranilate + Pyruvate + L-Glutamate (R00986, EC 4.1.3.27). Catalysed by anthranilate synthase component I: ECTOBSL9_0771; anthranilate synthase component II: ECTOBSL9_0765.
2. Anthranilate => N-(5-Phospho-D-ribosyl)anthranilate. N-(5-Phospho-D-ribosyl)anthranilate + Diphosphate <=> Anthranilate + 5-Phospho-alpha-D-ribose 1-diphosphate (R01073, EC 2.4.2.18). Catalysed by anthranilate phosphoribosyltransferase: trpD (ECTOBSL9_0764).
3. N-(5-Phospho-D-ribosyl)anthranilate <=> 1-(2-Carboxyphenylamino)-1-deoxy-D-ribulose 5-phosphate (R03509, EC 5.3.1.24). Catalysed by phosphoribosylanthranilate isomerase: ECTOBSL9_2073.
4. 1-(2-Carboxyphenylamino)-1-deoxy-D-ribulose 5-phosphate => Indoleglycerol phosphate. 1-(2-Carboxyphenylamino)-1-deoxy-D-ribulose 5-phosphate <=> Indoleglycerol phosphate + CO2 + H2O (R03508, EC 4.1.1.48). Catalysed by indole-3-glycerol phosphate synthase: trpC (ECTOBSL9_0763).
5. Indoleglycerol phosphate => L-Tryptophan. L-Serine + Indoleglycerol phosphate <=> L-Tryptophan + D-Glyceraldehyde 3-phosphate + H2O (R02722, EC 4.2.1.20). Catalysed by tryptophan synthase alpha chain: ECTOBSL9_2075; tryptophan synthase beta chain: ECTOBSL9_2074, ECTOBSL9_2459.

Ornithine biosynthesis, glutamate => ornithine (module M00028, complete in this genome):
1. L-Glutamate => N-Acetyl-L-glutamate. Acetyl-CoA + L-Glutamate <=> CoA + N-Acetyl-L-glutamate (R00259, EC 2.3.1.1). Catalysed by glutamate N-acetyltransferase / amino-acid N-acetyltransferase: argJ (ECTOBSL9_0397); amino-acid N-acetyltransferase: ECTOBSL9_0502.
2. N-Acetyl-L-glutamate => N-Acetyl-L-glutamate 5-phosphate. ATP + N-Acetyl-L-glutamate <=> ADP + N-Acetyl-L-glutamate 5-phosphate (R02649, EC 2.7.2.8). Catalysed by acetylglutamate kinase: ECTOBSL9_1150.
3. N-Acetyl-L-glutamate 5-phosphate => N-Acetyl-L-glutamate 5-semialdehyde. N-Acetyl-L-glutamate 5-semialdehyde + Orthophosphate + NADP+ <=> N-Acetyl-L-glutamate 5-phosphate + NADPH + H+ (R03443, EC 1.2.1.38). Catalysed by N-acetyl-gamma-glutamyl-phosphate reductase: ECTOBSL9_1762.
4. N-Acetyl-L-glutamate 5-semialdehyde => N-Acetylornithine. N-Acetylornithine + 2-Oxoglutarate <=> N-Acetyl-L-glutamate 5-semialdehyde + L-Glutamate (R02283, EC 2.6.1.11). Catalysed by acetylornithine/N-succinyldiaminopimelate aminotransferase: ECTOBSL9_2143.
5. N-Acetylornithine => L-Ornithine. N-Acetylornithine + H2O <=> Acetate + L-Ornithine (R00669, EC 3.5.1.16). Catalysed by acetylornithine deacetylase: ECTOBSL9_0501. Alternatively: N-Acetylornithine + L-Glutamate <=> L-Ornithine + N-Acetyl-L-glutamate (R02282, EC 2.3.1.35). Catalysed by glutamate N-acetyltransferase / amino-acid N-acetyltransferase: argJ.

Glycolysis, core module involving three-carbon compounds (module M00002, complete in this genome):
1. Glycerone phosphate <=> D-Glyceraldehyde 3-phosphate. D-Glyceraldehyde 3-phosphate <=> Glycerone phosphate (R01015, EC 5.3.1.1). Catalysed by triosephosphate isomerase (TIM): ECTOBSL9_0157.
2. D-Glyceraldehyde 3-phosphate <=> 3-Phospho-D-glyceroyl phosphate. D-Glyceraldehyde 3-phosphate + Orthophosphate + NAD+ <=> 3-Phospho-D-glyceroyl phosphate + NADH + H+ (R01061, EC 1.2.1.12). Catalysed by glyceraldehyde 3-phosphate dehydrogenase (phosphorylating): ECTOBSL9_0672.
3. 3-Phospho-D-glyceroyl phosphate <=> 3-Phospho-D-glycerate. ATP + 3-Phospho-D-glycerate <=> ADP + 3-Phospho-D-glyceroyl phosphate (R01512, EC 2.7.2.3). Catalysed by phosphoglycerate kinase: ECTOBSL9_0671.
4. 3-Phospho-D-glycerate <=> 2-Phospho-D-glycerate. 2-Phospho-D-glycerate <=> 3-Phospho-D-glycerate (R01518, EC 5.4.2.12). Catalysed by 2,3-bisphosphoglycerate-independent phosphoglycerate mutase: ECTOBSL9_0813.
5. 2-Phospho-D-glycerate <=> Phosphoenolpyruvate. 2-Phospho-D-glycerate <=> Phosphoenolpyruvate + H2O (R00658, EC 4.2.1.11). Catalysed by enolase 1/2/3: eno (ECTOBSL9_2484).
6. Phosphoenolpyruvate => Pyruvate. ATP + Pyruvate <=> ADP + Phosphoenolpyruvate (R00200, EC 2.7.1.40). Catalysed by pyruvate kinase: ECTOBSL9_0634, ECTOBSL9_0670.

Pentose phosphate pathway, non-oxidative phase, fructose-6P => ribose-5P (module M00007, complete in this genome):
1. D-Fructose 6-phosphate + D-Glyceraldehyde 3-phosphate <=> D-Erythrose 4-phosphate + D-Xylulose 5-phosphate (R01067, EC 2.2.1.1). Catalysed by transketolase: ECTOBSL9_0673.
2. D-Erythrose 4-phosphate + D-Fructose 6-phosphate <=> Sedoheptulose 7-phosphate + D-Glyceraldehyde 3-phosphate. Sedoheptulose 7-phosphate + D-Glyceraldehyde 3-phosphate <=> D-Erythrose 4-phosphate + D-Fructose 6-phosphate (R08575, EC 2.2.1.2). Catalysed by transaldolase: ECTOBSL9_0985, ECTOBSL9_1692.
3. Sedoheptulose 7-phosphate + D-Glyceraldehyde 3-phosphate <=> D-Ribose 5-phosphate + D-Xylulose 5-phosphate (R01641, EC 2.2.1.1). Catalysed by transketolase: ECTOBSL9_0673.
4. D-Xylulose 5-phosphate <=> D-Ribulose 5-phosphate. D-Ribulose 5-phosphate <=> D-Xylulose 5-phosphate (R01529, EC 5.1.3.1). Catalysed by ribulose-phosphate 3-epimerase: ECTOBSL9_0773.
5. D-Ribulose 5-phosphate <=> D-Ribose 5-phosphate. D-Ribose 5-phosphate <=> D-Ribulose 5-phosphate (R01056, EC 5.3.1.6). Catalysed by ribose 5-phosphate isomerase A: ECTOBSL9_1851.

Citrate cycle, first carbon oxidation, oxaloacetate => 2-oxoglutarate (module M00010, complete in this genome):
1. Oxaloacetate + Acetyl-CoA => Citrate. Citrate + CoA <=> Acetyl-CoA + H2O + Oxaloacetate (R00351, EC 2.3.3.1, 2.3.3.5). Catalysed by citrate synthase: gltA (ECTOBSL9_3080); 2-methylcitrate synthase: ECTOBSL9_2086.
2. Citrate => Isocitrate. Citrate <=> cis-Aconitate + H2O (R01325, EC 4.2.1.3). Catalysed by aconitate hydratase: acnA (ECTOBSL9_2702); aconitate hydratase 2 / 2-methylisocitrate dehydratase: ECTOBSL9_2701. Then: Isocitrate <=> cis-Aconitate + H2O (R01900, EC 4.2.1.3). Catalysed by aconitate hydratase: acnA; aconitate hydratase 2 / 2-methylisocitrate dehydratase: ECTOBSL9_2701. Alternatively: Citrate <=> Isocitrate (R01324, EC 4.2.1.3). Catalysed by aconitate hydratase: acnA; aconitate hydratase 2 / 2-methylisocitrate dehydratase: ECTOBSL9_2701.
3. Isocitrate => 2-Oxoglutarate. Isocitrate + NADP+ <=> Oxalosuccinate + NADPH + H+ (R01899, EC 1.1.1.42). Catalysed by isocitrate dehydrogenase: ECTOBSL9_2697. Then: Oxalosuccinate <=> 2-Oxoglutarate + CO2 (R00268, EC 1.1.1.42). Catalysed by isocitrate dehydrogenase: ECTOBSL9_2697. Alternatively: Isocitrate + NADP+ <=> 2-Oxoglutarate + CO2 + NADPH + H+ (R00267, EC 1.1.1.42). Catalysed by isocitrate dehydrogenase: ECTOBSL9_2697.

Proline biosynthesis, glutamate => proline (module M00015, complete in this genome):
1. L-Glutamate => L-Glutamyl 5-phosphate. ATP + L-Glutamate <=> ADP + L-Glutamyl 5-phosphate (R00239, EC 2.7.2.11). Catalysed by glutamate 5-kinase: ECTOBSL9_0746.
2. L-Glutamyl 5-phosphate => L-Glutamate 5-semialdehyde. L-Glutamate 5-semialdehyde + Orthophosphate + NADP+ <=> L-Glutamyl 5-phosphate + NADPH + H+ (R03313, EC 1.2.1.41). Catalysed by glutamate-5-semialdehyde dehydrogenase: ECTOBSL9_1790.
3. L-Glutamate 5-semialdehyde => (S)-1-Pyrroline-5-carboxylate. L-Glutamate 5-semialdehyde <=> (S)-1-Pyrroline-5-carboxylate + H2O (R03314). Non-enzymatic.
4. (S)-1-Pyrroline-5-carboxylate => L-Proline. L-Proline + NADP+ <=> (S)-1-Pyrroline-5-carboxylate + NADPH + H+ (R01251, EC 1.5.1.2). Catalysed by pyrroline-5-carboxylate reductase: ECTOBSL9_1206.

Arginine biosynthesis, ornithine => arginine (module M00844, complete in this genome):
1. Carbamoyl phosphate + L-Ornithine => L-Citrulline. Carbamoyl phosphate + L-Ornithine <=> Orthophosphate + L-Citrulline (R01398, EC 2.1.3.3). Catalysed by ornithine carbamoyltransferase: ECTOBSL9_2142.
2. L-Citrulline + L-Aspartate => N-(L-Arginino)succinate. ATP + L-Citrulline + L-Aspartate <=> AMP + Diphosphate + N-(L-Arginino)succinate (R01954, EC 6.3.4.5). Catalysed by argininosuccinate synthase: ECTOBSL9_2157.
3. N-(L-Arginino)succinate => L-Arginine + Fumarate. N-(L-Arginino)succinate <=> Fumarate + L-Arginine (R01086, EC 4.3.2.1). Catalysed by argininosuccinate lyase: ECTOBSL9_1024.

Lysine biosynthesis, succinyl-DAP pathway, aspartate => lysine (module M00016, partly present):
1. L-Aspartate => 4-Phospho-L-aspartate. ATP + L-Aspartate <=> ADP + 4-Phospho-L-aspartate (R00480, EC 2.7.2.4). Catalysed by aspartate kinase: ECTOBSL9_2498.
2. 4-Phospho-L-aspartate => L-Aspartate 4-semialdehyde. L-Aspartate 4-semialdehyde + Orthophosphate + NADP+ <=> 4-Phospho-L-aspartate + NADPH + H+ (R02291, EC 1.2.1.11). Catalysed by aspartate-semialdehyde dehydrogenase: ECTOBSL9_2069.
3. L-Aspartate 4-semialdehyde => (2S,4S)-4-Hydroxy-2,3,4,5-tetrahydrodipicolinate. L-Aspartate 4-semialdehyde + Pyruvate <=> (2S,4S)-4-Hydroxy-2,3,4,5-tetrahydrodipicolinate + H2O (R10147, EC 4.3.3.7). Catalysed by 4-hydroxy-tetrahydrodipicolinate synthase: ECTOBSL9_1666.
4. (2S,4S)-4-Hydroxy-2,3,4,5-tetrahydrodipicolinate => 2,3,4,5-Tetrahydrodipicolinate. 2,3,4,5-Tetrahydrodipicolinate + NAD+ + H2O <=> (2S,4S)-4-Hydroxy-2,3,4,5-tetrahydrodipicolinate + NADH + H+ (R04198, EC 1.17.1.8). Catalysed by 4-hydroxy-tetrahydrodipicolinate reductase: ECTOBSL9_0166. Alternatively: 2,3,4,5-Tetrahydrodipicolinate + NADP+ + H2O <=> (2S,4S)-4-Hydroxy-2,3,4,5-tetrahydrodipicolinate + NADPH + H+ (R04199, EC 1.17.1.8). Catalysed by 4-hydroxy-tetrahydrodipicolinate reductase: ECTOBSL9_0166.
5. 2,3,4,5-Tetrahydrodipicolinate => N-Succinyl-2-L-amino-6-oxoheptanedioate. Succinyl-CoA + 2,3,4,5-Tetrahydrodipicolinate + H2O <=> CoA + N-Succinyl-2-L-amino-6-oxoheptanedioate (R04365, EC 2.3.1.117). Catalysed by 2,3,4,5-tetrahydropyridine-2,6-dicarboxylate N-succinyltransferase: dapD (ECTOBSL9_2429).
6. N-Succinyl-2-L-amino-6-oxoheptanedioate => N-Succinyl-LL-2,6-diaminoheptanedioate. N-Succinyl-LL-2,6-diaminoheptanedioate + 2-Oxoglutarate <=> N-Succinyl-2-L-amino-6-oxoheptanedioate + L-Glutamate (R04475, EC 2.6.1.17). Catalysed by acetylornithine/N-succinyldiaminopimelate aminotransferase: ECTOBSL9_2143; N-succinyldiaminopimelate aminotransferase: ECTOBSL9_2430.
7. N-Succinyl-LL-2,6-diaminoheptanedioate => LL-2,6-Diaminoheptanedioate. Reaction R02734.
8. LL-2,6-Diaminoheptanedioate <=> meso-2,6-Diaminoheptanedioate (R02735, EC 5.1.1.7). Catalysed by diaminopimelate epimerase: dapF (ECTOBSL9_1112).
9. meso-2,6-Diaminoheptanedioate => L-Lysine. meso-2,6-Diaminoheptanedioate <=> L-Lysine + CO2 (R00451, EC 4.1.1.20). Catalysed by diaminopimelate decarboxylase: ECTOBSL9_1094, ECTOBSL9_1588.

Methionine biosynthesis, aspartate => homoserine => methionine (module M00017, partly present):
1. L-Aspartate => 4-Phospho-L-aspartate. Reaction R00480 (ECTOBSL9_2498), as in step 1 of module M00016.
2. 4-Phospho-L-aspartate => L-Aspartate 4-semialdehyde. Reaction R02291 (ECTOBSL9_2069), as in step 2 of module M00016.
3. L-Aspartate 4-semialdehyde => L-Homoserine. L-Homoserine + NAD+ <=> L-Aspartate 4-semialdehyde + NADH + H+ (R01773, EC 1.1.1.3). Catalysed by homoserine dehydrogenase: ECTOBSL9_2646. Alternatively: L-Homoserine + NADP+ <=> L-Aspartate 4-semialdehyde + NADPH + H+ (R01775, EC 1.1.1.3). Catalysed by homoserine dehydrogenase: ECTOBSL9_2646.
4. L-Homoserine => O-Succinyl-L-homoserine. Succinyl-CoA + L-Homoserine <=> CoA + O-Succinyl-L-homoserine (R01777, EC 2.3.1.46). Catalysed by homoserine O-succinyltransferase/O-acetyltransferase: ECTOBSL9_1263.
5. O-Succinyl-L-homoserine => L-Cystathionine. Reaction R03260.
6. From the product of step 3: L-Homoserine => O-Phospho-L-homoserine. Reaction R01771.
7. O-Phospho-L-homoserine => L-Cystathionine. Reaction R13363.
8. L-Cystathionine => L-Homocysteine. Reaction R01286.
9. L-Homocysteine => L-Methionine. 5-Methyltetrahydrofolate + L-Homocysteine <=> Tetrahydrofolate + L-Methionine (R00946, EC 2.1.1.13). Catalysed by 5-methyltetrahydrofolate--homocysteine methyltransferase: ECTOBSL9_1485. Alternatively: 5-Methyltetrahydropteroyltri-L-glutamate + L-Homocysteine <=> Tetrahydropteroyltri-L-glutamate + L-Methionine (R04405, EC 2.1.1.14). Catalysed by 5-methyltetrahydropteroyltriglutamate--homocysteine methyltransferase: ECTOBSL9_2924.

Tyrosine biosynthesis, chorismate => HPP => tyrosine (module M00025, partly present):
1. Chorismate <=> Prephenate (R01715, EC 5.4.99.5). Catalysed by chorismate mutase / prephenate dehydratase: ECTOBSL9_2960.
2. Prephenate => 3-(4-Hydroxyphenyl)pyruvate. Prephenate + NAD+ <=> 3-(4-Hydroxyphenyl)pyruvate + CO2 + NADH + H+ (R01728, EC 1.3.1.12). Catalysed by prephenate dehydrogenase: ECTOBSL9_2958.
3. 3-(4-Hydroxyphenyl)pyruvate => L-Tyrosine. L-Tyrosine + 2-Oxoglutarate <=> 3-(4-Hydroxyphenyl)pyruvate + L-Glutamate (R00734, EC 2.6.1.1, 2.6.1.9). Catalysed by aspartate aminotransferase: ECTOBSL9_2579; histidinol-phosphate aminotransferase: ECTOBSL9_0432, ECTOBSL9_2959.

Isoleucine biosynthesis, pyruvate => 2-oxobutanoate (module M00535, partly present):
1. Pyruvate => (R)-2-Methylmalate. Reaction R07399.
2. (R)-2-Methylmalate => 2-Methylmaleate. (R)-2-Methylmalate <=> 2-Methylmaleate + H2O (R03896, EC 4.2.1.35). Catalysed by 3-isopropylmalate/(R)-2-methylmalate dehydratase large subunit: ECTOBSL9_2066; 3-isopropylmalate/(R)-2-methylmalate dehydratase small subunit: ECTOBSL9_2067.
3. 2-Methylmaleate => D-erythro-3-Methylmalate. 2-Methylmaleate + H2O <=> D-erythro-3-Methylmalate (R03898, EC 4.2.1.35). Catalysed by 3-isopropylmalate/(R)-2-methylmalate dehydratase large subunit: ECTOBSL9_2066; 3-isopropylmalate/(R)-2-methylmalate dehydratase small subunit: ECTOBSL9_2067.
4. D-erythro-3-Methylmalate => 2-Oxobutanoate. 2-Oxobutanoate + CO2 + NADH + H+ <=> D-erythro-3-Methylmalate + NAD+ (R00994, EC 1.1.1.85). Catalysed by 3-isopropylmalate dehydrogenase: ECTOBSL9_2068.

Serine biosynthesis, glycerate-3P => serine (module M00020, partly present):
1. 3-Phospho-D-glycerate <=> 3-Phosphonooxypyruvate. 3-Phospho-D-glycerate + NAD+ <=> 3-Phosphonooxypyruvate + NADH + H+ (R01513, EC 1.1.1.95). Catalysed by D-3-phosphoglycerate dehydrogenase / 2-oxoglutarate reductase: ECTOBSL9_2961.
2. 3-Phosphonooxypyruvate <=> O-Phospho-L-serine. O-Phospho-L-serine + 2-Oxoglutarate <=> 3-Phosphonooxypyruvate + L-Glutamate (R04173, EC 2.6.1.52). Catalysed by phosphoserine aminotransferase: ECTOBSL9_2962.
3. O-Phospho-L-serine => L-Serine. Reaction R00582.

Formaldehyde assimilation, ribulose monophosphate pathway (module M00345, partly present):
1. D-Ribulose 5-phosphate + Formaldehyde <=> D-arabino-Hex-3-ulose 6-phosphate. Reaction R05338.
2. D-arabino-Hex-3-ulose 6-phosphate <=> D-Fructose 6-phosphate. Reaction R05339.
3. D-Fructose 6-phosphate <=> D-Fructose 1,6-bisphosphate. ATP + D-Fructose 6-phosphate <=> ADP + D-Fructose 1,6-bisphosphate (R00756, EC 2.7.1.11). Catalysed by 6-phosphofructokinase 2: ECTOBSL9_2316.
4. D-Fructose 1,6-bisphosphate <=> D-Glyceraldehyde 3-phosphate. D-Fructose 1,6-bisphosphate <=> Glycerone phosphate + D-Glyceraldehyde 3-phosphate (R01068, EC 4.1.2.13). Catalysed by fructose-bisphosphate aldolase, class II: ECTOBSL9_0669.

Further reactions:
N-Acetyl-L-citrulline => L-Citrulline. N-Acetyl-L-citrulline + H2O <=> Acetate + L-Citrulline (R09107, EC 3.5.1.16). Catalysed by acetylornithine deacetylase: ECTOBSL9_0501.
L-Threonine => 2-Oxobutanoate. L-Threonine <=> 2-Oxobutanoate + Ammonia (R00996, EC 4.3.1.19). Catalysed by threonine dehydratase: ECTOBSL9_1852.
L-Methionine => S-Adenosyl-L-methionine. Orthophosphate + Diphosphate + S-Adenosyl-L-methionine <=> ATP + L-Methionine + H2O (R00177, EC 2.5.1.6). Catalysed by S-adenosylmethionine synthetase: ECTOBSL9_2474.
O-Phospho-L-homoserine => L-Threonine. O-Phospho-L-homoserine + H2O <=> L-Threonine + Orthophosphate (R01466, EC 4.2.3.1). Catalysed by threonine synthase: ECTOBSL9_2647.
Prephenate => Phenylpyruvate. Prephenate <=> Phenylpyruvate + H2O + CO2 (R01373, EC 4.2.1.51). Catalysed by chorismate mutase / prephenate dehydratase: ECTOBSL9_2960.
Phenylpyruvate => L-Phenylalanine. L-Phenylalanine + 2-Oxoglutarate <=> Phenylpyruvate + L-Glutamate (R00694, EC 2.6.1.1, 2.6.1.9). Catalysed by aspartate aminotransferase: ECTOBSL9_2579; histidinol-phosphate aminotransferase: ECTOBSL9_0432, ECTOBSL9_2959.
L-Arogenate => L-Phenylalanine. L-Arogenate <=> L-Phenylalanine + H2O + CO2 (R00691, EC 4.2.1.51). Catalysed by chorismate mutase / prephenate dehydratase: ECTOBSL9_2960.
L-Serine => O-Acetyl-L-serine. L-Serine + Acetyl-CoA <=> O-Acetyl-L-serine + CoA (R00586, EC 2.3.1.30). Catalysed by serine O-acetyltransferase: ECTOBSL9_3196.
D-Ribose 5-phosphate => 5-Phospho-alpha-D-ribose 1-diphosphate. ATP + D-Ribose 5-phosphate <=> AMP + 5-Phospho-alpha-D-ribose 1-diphosphate (R01049, EC 2.7.6.1). Catalysed by ribose-phosphate pyrophosphokinase: ECTOBSL9_1716.
Pyruvate => Oxaloacetate. ATP + Pyruvate + HCO3- <=> ADP + Orthophosphate + Oxaloacetate (R00344, EC 6.4.1.1). Catalysed by pyruvate carboxylase subunit A: ECTOBSL9_2867; pyruvate carboxylase subunit B: ECTOBSL9_2868.
3-Methyl-2-oxobutanoic acid => alpha-Isopropylmalate. alpha-Isopropylmalate + CoA <=> Acetyl-CoA + 3-Methyl-2-oxobutanoic acid + H2O (R01213, EC 2.3.3.13). Catalysed by 2-isopropylmalate synthase: ECTOBSL9_1948.
alpha-Isopropylmalate => (2R,3S)-3-Isopropylmalate. (2R,3S)-3-Isopropylmalate <=> alpha-Isopropylmalate (R10170, EC 4.2.1.33). Catalysed by 3-isopropylmalate/(R)-2-methylmalate dehydratase large subunit: ECTOBSL9_2066; 3-isopropylmalate/(R)-2-methylmalate dehydratase small subunit: ECTOBSL9_2067.
(2R,3S)-3-Isopropylmalate => 4-Methyl-2-oxopentanoate. (2R,3S)-3-Isopropylmalate + NAD+ <=> 4-Methyl-2-oxopentanoate + CO2 + NADH + H+ (R10052, EC 1.1.1.85). Catalysed by 3-isopropylmalate dehydrogenase: ECTOBSL9_2068.
L-Aspartate <=> Oxaloacetate. L-Aspartate + 2-Oxoglutarate <=> Oxaloacetate + L-Glutamate (R00355, EC 2.6.1.1). Catalysed by aspartate aminotransferase: ECTOBSL9_2579.
L-Aspartate => L-Asparagine. ATP + L-Aspartate + L-Glutamine + H2O <=> AMP + Diphosphate + L-Asparagine + L-Glutamate (R00578, EC 6.3.5.4). Catalysed by asparagine synthase (glutamine-hydrolysing): ECTOBSL9_1136, ECTOBSL9_1531, ECTOBSL9_1540, ECTOBSL9_2148.
L-Glutamate => L-Glutamine. ATP + L-Glutamate + Ammonia <=> ADP + Orthophosphate + L-Glutamine (R00253, EC 6.3.1.2). Catalysed by glutamine synthetase: glnA (ECTOBSL9_0849).
L-Glutamine => L-Glutamate. 2 L-Glutamate + NADP+ <=> L-Glutamine + 2-Oxoglutarate + NADPH + H+ (R00114, EC 1.4.1.13). Catalysed by glutamate synthase (NADPH) small chain: gltD (ECTOBSL9_0697), gltD (ECTOBSL9_2332).
Glycine <=> L-Serine. 5,10-Methylenetetrahydrofolate + Glycine + H2O <=> Tetrahydrofolate + L-Serine (R00945, EC 2.1.2.1). Catalysed by glycine hydroxymethyltransferase: glyA (ECTOBSL9_0051).
L-Serine => Pyruvate. L-Serine <=> Pyruvate + Ammonia (R00220, EC 4.3.1.19). Catalysed by threonine dehydratase: ECTOBSL9_1852.
(S)-1-Pyrroline-5-carboxylate => L-Proline. L-Proline + NAD+ <=> (S)-1-Pyrroline-5-carboxylate + NADH + H+ (R01248, EC 1.5.1.2). Catalysed by pyrroline-5-carboxylate reductase: ECTOBSL9_1206.
O-Acetyl-L-serine => S-Sulfo-L-cysteine. O-Acetyl-L-serine + Thiosulfate <=> S-Sulfo-L-cysteine + Acetate (R03132, EC 2.5.1.144). Catalysed by S-sulfo-L-cysteine synthase (O-acetyl-L-serine-dependent): ECTOBSL9_2426.
L-Histidinol => L-Histidine. L-Histidinol + 2 NAD+ + H2O <=> L-Histidine + 2 NADH + 2 H+ (R01158, EC 1.1.1.23). Catalysed by histidinol dehydrogenase: ECTOBSL9_0433.
L-Leucine <=> 4-Methyl-2-oxopentanoate. L-Leucine + 2-Oxoglutarate <=> 4-Methyl-2-oxopentanoate + L-Glutamate (R01090, EC 2.6.1.42). Catalysed by branched-chain amino acid aminotransferase: ECTOBSL9_0480.

Modules complete in this genome:
Valine/isoleucine biosynthesis, pyruvate => valine / 2-oxobutanoate => isoleucine (M00019)
Shikimate pathway, phosphoenolpyruvate + erythrose-4P => chorismate (M00022)
Tryptophan biosynthesis, chorismate => tryptophan (M00023)
Histidine biosynthesis, PRPP => histidine (M00026)
Ornithine biosynthesis, glutamate => ornithine (M00028)
Citrate cycle, first carbon oxidation, oxaloacetate => 2-oxoglutarate (M00010)
Glycolysis, core module involving three-carbon compounds (M00002)
PRPP biosynthesis, ribose-5P => PRPP (M00005)
Pentose phosphate pathway, non-oxidative phase, fructose-6P => ribose-5P (M00007)
Proline biosynthesis, glutamate => proline (M00015)
Isoleucine biosynthesis, threonine => 2-oxobutanoate => isoleucine (M00570)
Leucine biosynthesis, 2-oxoisovalerate => 2-oxoisocaproate (M00432)
Arginine biosynthesis, ornithine => arginine (M00844)
